A KEGG organism pathway
Organism: Rickettsia monacensis (Prokaryotes > Bacteria > Alphaproteobacteria > Rickettsia)
Genes are placed on KEGG's reference pathway by orthology. The organism may not use every step.

Reaction sequence 1
1) Acetyl-CoA + Oxaloacetate <=> Citrate. Citrate + CoA <=> Acetyl-CoA + H2O + Oxaloacetate (R00351, EC 2.3.3.1). Catalysed by citrate synthase: gltA (RMONA_01890).
2) Citrate => Isocitrate. Citrate <=> cis-Aconitate + H2O (R01325, EC 4.2.1.3). Catalysed by aconitate hydratase: acnA (RMONA_01040). Then: Isocitrate <=> cis-Aconitate + H2O (R01900, EC 4.2.1.3). Catalysed by aconitate hydratase: acnA. Alternatively: Citrate <=> Isocitrate (R01324, EC 4.2.1.3). Catalysed by aconitate hydratase: acnA.
3) Isocitrate => 2-Oxoglutarate. Isocitrate + NADP+ <=> Oxalosuccinate + NADPH + H+ (R01899, EC 1.1.1.42). Catalysed by isocitrate dehydrogenase: icd (RMONA_04205). Then: Oxalosuccinate <=> 2-Oxoglutarate + CO2 (R00268, EC 1.1.1.42). Catalysed by isocitrate dehydrogenase: icd. Alternatively: Isocitrate + NADP+ <=> 2-Oxoglutarate + CO2 + NADPH + H+ (R00267, EC 1.1.1.42). Catalysed by isocitrate dehydrogenase: icd.
4) 2-Oxoglutarate + Enzyme N6-(lipoyl)lysine => [Dihydrolipoyllysine-residue succinyltransferase] S-succinyldihydrolipoyllysine. 2-Oxoglutarate + Thiamin diphosphate <=> 3-Carboxy-1-hydroxypropyl-ThPP + CO2 (R00621, EC 1.2.4.2). Catalysed by 2-oxoglutarate dehydrogenase E1 component: sucA (RMONA_03665). Then: 3-Carboxy-1-hydroxypropyl-ThPP + Enzyme N6-(lipoyl)lysine <=> [Dihydrolipoyllysine-residue succinyltransferase] S-succinyldihydrolipoyllysine + Thiamin diphosphate (R03316, EC 1.2.4.2). Catalysed by 2-oxoglutarate dehydrogenase E1 component: sucA. Alternatively: 2-Oxoglutarate + Enzyme N6-(lipoyl)lysine <=> [Dihydrolipoyllysine-residue succinyltransferase] S-succinyldihydrolipoyllysine + CO2 (R01700, EC 1.2.4.2). Catalysed by 2-oxoglutarate dehydrogenase E1 component: sucA.
5) [Dihydrolipoyllysine-residue succinyltransferase] S-succinyldihydrolipoyllysine => Succinyl-CoA + Enzyme N6-(dihydrolipoyl)lysine. Succinyl-CoA + Enzyme N6-(dihydrolipoyl)lysine <=> CoA + [Dihydrolipoyllysine-residue succinyltransferase] S-succinyldihydrolipoyllysine (R02570, EC 2.3.1.61). Catalysed by 2-oxoglutarate dehydrogenase E2 component (dihydrolipoamide succinyltransferase): sucB (RMONA_03670).
6) Enzyme N6-(dihydrolipoyl)lysine => Enzyme N6-(lipoyl)lysine. Enzyme N6-(dihydrolipoyl)lysine + NAD+ <=> Enzyme N6-(lipoyl)lysine + NADH + H+ (R07618, EC 1.8.1.4). Catalysed by dihydrolipoyl dehydrogenase: lpd (RMONA_01070), lpd3 (RMONA_04915).
7) Succinyl-CoA <=> Succinate. ATP + Succinate + CoA <=> ADP + Orthophosphate + Succinyl-CoA (R00405, EC 6.2.1.5). Catalysed by succinyl-CoA synthetase alpha subunit: sucD (RMONA_05205); succinyl-CoA synthetase beta subunit: sucC (RMONA_05210).
8) Succinate <=> Fumarate. Quinone + Succinate <=> Hydroquinone + Fumarate (R02164, EC 1.3.5.1). Catalysed by succinate dehydrogenase flavoprotein subunit: sdhA (RMONA_02930); succinate dehydrogenase iron-sulfur subunit: sdhB (RMONA_02085); succinate dehydrogenase cytochrome b subunit: sdhC (RMONA_02920); succinate dehydrogenase membrane anchor subunit: RMONA_02925.
9) Fumarate <=> (S)-Malate. (S)-Malate <=> Fumarate + H2O (R01082, EC 4.2.1.2). Catalysed by fumarate hydratase, class II: fumC (RMONA_08255).
10) (S)-Malate <=> Oxaloacetate. (S)-Malate + NAD+ <=> Oxaloacetate + NADH + H+ (R00342, EC 1.1.1.37). Catalysed by malate dehydrogenase: mdh (RMONA_05880).

Reaction sequence 2
1) (S)-Malate <=> Pyruvate + CO2. (S)-Malate + NADP+ <=> Pyruvate + CO2 + NADPH + H+ (R00216, EC 1.1.1.40). Catalysed by malate dehydrogenase (oxaloacetate-decarboxylating)(NADP+): tme (RMONA_05480).
2) Pyruvate => Phosphoenolpyruvate. ATP + Pyruvate + Orthophosphate <=> AMP + Phosphoenolpyruvate + Diphosphate (R00206, EC 2.7.9.1). Catalysed by pyruvate, orthophosphate dikinase: ppdK (RMONA_06675).

Further reactions
- Propanoyl-CoA => (S)-Methylmalonyl-CoA. ATP + Propanoyl-CoA + HCO3- <=> ADP + Orthophosphate + (S)-Methylmalonyl-CoA (R01859, EC 6.4.1.3). Catalysed by propionyl-CoA carboxylase alpha subunit: accA1 (RMONA_04465); propionyl-CoA carboxylase beta subunit: accD5 (RMONA_04460).
- Acetoacetyl-CoA <=> Acetyl-CoA. 2 Acetyl-CoA <=> CoA + Acetoacetyl-CoA (R00238, EC 2.3.1.9). Catalysed by acetyl-CoA C-acetyltransferase: phbA (RMONA_03085).
- D-Ribose 5-phosphate <=> D-Ribulose 5-phosphate (R01056, EC 5.3.1.6). Catalysed by ribose 5-phosphate isomerase B: rpiB (RMONA_04650).
- Glycine => L-Serine. 5,10-Methylenetetrahydrofolate + Glycine + H2O <=> Tetrahydrofolate + L-Serine (R00945, EC 2.1.2.1). Catalysed by glycine hydroxymethyltransferase: glyA (RMONA_03165).
- Glycine => Ammonia. Glycine + Tetrahydrofolate + NAD+ <=> 5,10-Methylenetetrahydrofolate + Ammonia + CO2 + NADH + H+ (R01221, EC 1.4.1.27). Catalysed by dihydrolipoyl dehydrogenase: lpd, lpd3.
- 10-Formyltetrahydrofolate => 5,10-Methenyltetrahydrofolate. 5,10-Methenyltetrahydrofolate + H2O <=> 10-Formyltetrahydrofolate + H+ (R01655, EC 3.5.4.9). Catalysed by methylenetetrahydrofolate dehydrogenase (NADP+) / methenyltetrahydrofolate cyclohydrolase: folD (RMONA_06900).
- 5,10-Methenyltetrahydrofolate => 5,10-Methylenetetrahydrofolate. 5,10-Methylenetetrahydrofolate + NADP+ <=> 5,10-Methenyltetrahydrofolate + NADPH (R01220, EC 1.5.1.5). Catalysed by methylenetetrahydrofolate dehydrogenase (NADP+) / methenyltetrahydrofolate cyclohydrolase: folD.
- Dihydrolipoylprotein => Lipoylprotein. Dihydrolipoylprotein + NAD+ <=> Lipoylprotein + NADH + H+ (R03815, EC 1.8.1.4). Catalysed by dihydrolipoyl dehydrogenase: lpd, lpd3.
- (Z)-But-2-ene-1,2,3-tricarboxylate <=> (2S,3R)-3-Hydroxybutane-1,2,3-tricarboxylate. (2S,3R)-3-Hydroxybutane-1,2,3-tricarboxylate <=> (Z)-But-2-ene-1,2,3-tricarboxylate + H2O (R04425, EC 4.2.1.99). Catalysed by aconitate hydratase A / 2-methylisocitrate dehydratase: acnA.
- Pyruvate => Acetyl-CoA. Pyruvate + CoA + NAD+ <=> Acetyl-CoA + CO2 + NADH + H+ (R00209, EC 1.2.1.104). Catalysed by pyruvate dehydrogenase E1 component subunit alpha: acoA (RMONA_04130); pyruvate dehydrogenase E1 component subunit beta: acoB (RMONA_04135); dihydrolipoyl dehydrogenase: lpd, lpd3; pyruvate dehydrogenase E2 component (dihydrolipoyllysine-residue acetyltransferase): pdhC (RMONA_06570).
- 2-Oxoglutarate => Succinyl-CoA. 2-Oxoglutarate + CoA + NAD+ <=> Succinyl-CoA + CO2 + NADH + H+ (R08549, EC 1.2.1.105). Catalysed by 2-oxoglutarate dehydrogenase E1 component: sucA; dihydrolipoyl dehydrogenase: lpd, lpd3; 2-oxoglutarate dehydrogenase E2 component (dihydrolipoamide succinyltransferase): sucB.

Name of this pathway: Carbon metabolism - Rickettsia monacensis
KEGG pathway rmc01200
Class: Pathway map

Modules complete in this genome
- Citrate cycle, first carbon oxidation, oxaloacetate => 2-oxoglutarate (M00010)
- Citrate cycle, second carbon oxidation, 2-oxoglutarate => oxaloacetate (M00011)
- Citrate cycle (TCA cycle, Krebs cycle) (M00009)
- Pyruvate oxidation, pyruvate => acetyl-CoA (M00307)
- CAM (Crassulacean acid metabolism), light (M00169)
